AGORA2 Bacillus pumilus TUAT1: Exchange/demand reaction
Organism: Bacillus pumilus TUAT1
152 reactions and 113 genes.

1. Demand for ATP, Cytosolic (DM_atp_c_)
   ATP + Water => ADP + proton + hydrogenphosphate  (cytosol)

2. DNA replication (dreplication)
   => DNA replication  (cytosol)
   Genes: Bacillus_pumilus_TUAT1__.RAST.CDS.2 and Bacillus_pumilus_TUAT1__.RAST.CDS.2690 and Bacillus_pumilus_TUAT1__.RAST.CDS.2714 and (Bacillus_pumilus_TUAT1__.RAST.CDS.7 or Bacillus_pumilus_TUAT1__.RAST.CDS.2433) and unknown gene and Bacillus_pumilus_TUAT1__.RAST.CDS.33 and Bacillus_pumilus_TUAT1__.RAST.CDS.1 and Bacillus_pumilus_TUAT1__.RAST.CDS.2367 and Bacillus_pumilus_TUAT1__.RAST.CDS.667 and Bacillus_pumilus_TUAT1__.RAST.CDS.2331 and Bacillus_pumilus_TUAT1__.RAST.CDS.2128 and (Bacillus_pumilus_TUAT1__.RAST.CDS.616 or Bacillus_pumilus_TUAT1__.RAST.CDS.666) and Bacillus_pumilus_TUAT1__.RAST.CDS.21 and Bacillus_pumilus_TUAT1__.RAST.CDS.3867 and Bacillus_pumilus_TUAT1__.RAST.CDS.1555 and Bacillus_pumilus_TUAT1__.RAST.CDS.2127 and Bacillus_pumilus_TUAT1__.RAST.CDS.1533 and Bacillus_pumilus_TUAT1__.RAST.CDS.1778 and Bacillus_pumilus_TUAT1__.RAST.CDS.2082 and Bacillus_pumilus_TUAT1__.RAST.CDS.1779 and unknown gene and Bacillus_pumilus_TUAT1__.RAST.CDS.6 and Bacillus_pumilus_TUAT1__.RAST.CDS.1572

3. Protein biosynthesis (pbiosynthesis)
   => Protein biosynthesis  (cytosol)
   Genes: Bacillus_pumilus_TUAT1__.RAST.CDS.2681 and Bacillus_pumilus_TUAT1__.RAST.CDS.123 and Bacillus_pumilus_TUAT1__.RAST.CDS.96 and Bacillus_pumilus_TUAT1__.RAST.CDS.674 and Bacillus_pumilus_TUAT1__.RAST.CDS.2763 and Bacillus_pumilus_TUAT1__.RAST.CDS.2824 and Bacillus_pumilus_TUAT1__.RAST.CDS.2475 and Bacillus_pumilus_TUAT1__.RAST.CDS.152 and Bacillus_pumilus_TUAT1__.RAST.CDS.124 and Bacillus_pumilus_TUAT1__.RAST.CDS.98 and Bacillus_pumilus_TUAT1__.RAST.CDS.114 and Bacillus_pumilus_TUAT1__.RAST.CDS.125 and Bacillus_pumilus_TUAT1__.RAST.CDS.3868 and Bacillus_pumilus_TUAT1__.RAST.CDS.70 and Bacillus_pumilus_TUAT1__.RAST.CDS.3866 and Bacillus_pumilus_TUAT1__.RAST.CDS.1559 and Bacillus_pumilus_TUAT1__.RAST.CDS.128 and Bacillus_pumilus_TUAT1__.RAST.CDS.2545 and Bacillus_pumilus_TUAT1__.RAST.CDS.120 and Bacillus_pumilus_TUAT1__.RAST.CDS.138 and Bacillus_pumilus_TUAT1__.RAST.CDS.153 and Bacillus_pumilus_TUAT1__.RAST.CDS.133 and Bacillus_pumilus_TUAT1__.RAST.CDS.85 and Bacillus_pumilus_TUAT1__.RAST.CDS.1113 and Bacillus_pumilus_TUAT1__.RAST.CDS.41 and Bacillus_pumilus_TUAT1__.RAST.CDS.2352 and Bacillus_pumilus_TUAT1__.RAST.CDS.2336 and (Bacillus_pumilus_TUAT1__.RAST.CDS.2867 or Bacillus_pumilus_TUAT1__.RAST.CDS.3495) and Bacillus_pumilus_TUAT1__.RAST.CDS.107 and Bacillus_pumilus_TUAT1__.RAST.CDS.145 and Bacillus_pumilus_TUAT1__.RAST.CDS.2040 and Bacillus_pumilus_TUAT1__.RAST.CDS.3852 and Bacillus_pumilus_TUAT1__.RAST.CDS.2680 and Bacillus_pumilus_TUAT1__.RAST.CDS.131 and Bacillus_pumilus_TUAT1__.RAST.CDS.2530 and Bacillus_pumilus_TUAT1__.RAST.CDS.2366 and (Bacillus_pumilus_TUAT1__.RAST.CDS.2687 or Bacillus_pumilus_TUAT1__.RAST.CDS.793) and Bacillus_pumilus_TUAT1__.RAST.CDS.143 and Bacillus_pumilus_TUAT1__.RAST.CDS.2492 and Bacillus_pumilus_TUAT1__.RAST.CDS.122 and Bacillus_pumilus_TUAT1__.RAST.CDS.1462 and Bacillus_pumilus_TUAT1__.RAST.CDS.136 and Bacillus_pumilus_TUAT1__.RAST.CDS.3521 and Bacillus_pumilus_TUAT1__.RAST.CDS.108 and Bacillus_pumilus_TUAT1__.RAST.CDS.144 and Bacillus_pumilus_TUAT1__.RAST.CDS.121 and Bacillus_pumilus_TUAT1__.RAST.CDS.2672 and Bacillus_pumilus_TUAT1__.RAST.CDS.119 and Bacillus_pumilus_TUAT1__.RAST.CDS.1504 and Bacillus_pumilus_TUAT1__.RAST.CDS.126 and Bacillus_pumilus_TUAT1__.RAST.CDS.135 and Bacillus_pumilus_TUAT1__.RAST.CDS.2493 and Bacillus_pumilus_TUAT1__.RAST.CDS.675 and Bacillus_pumilus_TUAT1__.RAST.CDS.113 and Bacillus_pumilus_TUAT1__.RAST.CDS.137 and Bacillus_pumilus_TUAT1__.RAST.CDS.2532 and unknown gene and Bacillus_pumilus_TUAT1__.RAST.CDS.106 and Bacillus_pumilus_TUAT1__.RAST.CDS.1535 and Bacillus_pumilus_TUAT1__.RAST.CDS.127 and Bacillus_pumilus_TUAT1__.RAST.CDS.14 and unknown gene and Bacillus_pumilus_TUAT1__.RAST.CDS.134 and Bacillus_pumilus_TUAT1__.RAST.CDS.129 and Bacillus_pumilus_TUAT1__.RAST.CDS.2335 and Bacillus_pumilus_TUAT1__.RAST.CDS.1633 and Bacillus_pumilus_TUAT1__.RAST.CDS.2769 and Bacillus_pumilus_TUAT1__.RAST.CDS.118 and Bacillus_pumilus_TUAT1__.RAST.CDS.1610 and Bacillus_pumilus_TUAT1__.RAST.CDS.1564 and Bacillus_pumilus_TUAT1__.RAST.CDS.2673 and Bacillus_pumilus_TUAT1__.RAST.CDS.673 and Bacillus_pumilus_TUAT1__.RAST.CDS.1543 and Bacillus_pumilus_TUAT1__.RAST.CDS.147 and Bacillus_pumilus_TUAT1__.RAST.CDS.130 and (Bacillus_pumilus_TUAT1__.RAST.CDS.3458 or Bacillus_pumilus_TUAT1__.RAST.CDS.132) and (Bacillus_pumilus_TUAT1__.RAST.CDS.2297 or Bacillus_pumilus_TUAT1__.RAST.CDS.3456)

4. RNA transcription (rtranscription)
   => RNA transcription  (cytosol)
   Genes: unknown gene and Bacillus_pumilus_TUAT1__.RAST.CDS.1563 and Bacillus_pumilus_TUAT1__.RAST.CDS.111 and Bacillus_pumilus_TUAT1__.RAST.CDS.3832 and Bacillus_pumilus_TUAT1__.RAST.CDS.3831 and Bacillus_pumilus_TUAT1__.RAST.CDS.1554 and Bacillus_pumilus_TUAT1__.RAST.CDS.3885 and Bacillus_pumilus_TUAT1__.RAST.CDS.146 and Bacillus_pumilus_TUAT1__.RAST.CDS.2048 and Bacillus_pumilus_TUAT1__.RAST.CDS.1625 and unknown gene and Bacillus_pumilus_TUAT1__.RAST.CDS.110 and Bacillus_pumilus_TUAT1__.RAST.CDS.2330

Boundary reactions, cytosol, leaves the system: 2-(Hydroxymethyl)phenol; 4-Hydroxy-benzyl alcohol; 5-deoxyribose; 5-Methylthio-D-ribose; Hydroquinone; Biotin.

Boundary reactions, cytosol, both ways: 4,5-dihydroxy-2,3-pentanedione; Produced biomass; Peptidoglycan polymer (n-1 subunits).

Boundary reactions, extracellular space, both ways: meso-2,6-Diaminoheptanedioate; 4-Aminobutanoate; L-cysteate(1-); Acetate; N-acetyl-D-glucosamine; (R)-Acetoin; Adenosylcobalamin; D-alanine; L-alanine; L-alanyl-L-aspartate; L-alanyl-L-glutamine; L-alanyl-L-glutamate; L-alanylglycine; L-alanyl-L-histidine; L-alanyl-L-leucine; L-alanyl-L-threonine; L-arabinose; Arabinotriose; Arbutin; L-arginine; Arsenobetaine; L-asparagine; arsenite; arsenate; L-aspartate; Biotin; butanesulfonate; benzoate; Benzamide; calcium(2+); Cob(I)alamin; Cob(II)alamin; Cadmium; cellobiose; L-cysteinylglycine; Choline; Choline sulfate; Citrate; Chloride; Carbon dioxide; Co2+; L-Carnitine; chromate; crotonobetaine; Cu2+; 2-deoxy-D-ribose; ethanesulfonate; Fe2+; Fe3+; Ferrichrome; D-Fructose; Fumarate; D-Galactose; D-Galactonate; galactitol; D-Glucosamine; gamma-butyrobetaine; glycolaldehyde; D-glucose; D-gluconate; L-glutamine; L-glutamate; Glycine; Glycyl-L-asparagine; Glycyl-L-aspartate; glycine betaine; Glycerol; Glycerol 3-phosphate; Gly-Cys; Glycyl-L-glutamine; Glycyl-L-glutamate; Glycylleucine; Glycyl-L-methionine; Glycylphenylalanine; Glycylproline; Glycyl-L-tyrosine; proton; Water; hexanesulfonate; Hg2+; Hypoxanthine; L-isoleucine; Isethionic acid; potassium; L-lactate; L-leucine; L-lysine; L-malate; Maltose; Maltohexaose; maltotriose; D-Mannose; mannotriose (beta-1,4); D-Methionine; L-methionine; L-methionyl-L-alanine; L-methionine-R-sulfoxide; L-Methionine Sulfoxide; magnesium; Mn2+; D-Mannitol; 3-(n-Morpholino)Propanesulfonic Acid; methanesulfonate; Sodium; Ammonium; Nitrite; Nitrate; O2; octadecanoate (n-C18:0); Ornithine; oxalate(2-); Lead; Protoheme; hydrogenphosphate; Diphosphate; L-proline; Putrescine; Raffinose; D-ribose; Riboflavin; Salicin; D-glucitol; D-serine; L-serine; sulfate; Spermidine; Succinate; Sucrose; sulfoacetate; Taurine; Thiamin; Trehalose; L-tryptophan; thiosulfate(2-); uracil; L-valine; Xanthine; aldehydo-D-xylose; Zinc.